Reactions with no subsystem in Alkaliphilus metalliredigens (strain QYMF) (part 4 of 5)
Subsystem of Path2Models BMID000000141842, a genome-scale metabolic model of Alkaliphilus metalliredigens (strain QYMF). It holds 659 reactions and 514 genes.

- H(+) + NADPH + 3-oxo-eicosatrienoyl-CoA <=> NADP(+) + 3-hydroxy-eicosatrienoyl-CoA in the intracellular. MNXR62733_i (EC 1.1.1.100), encoded by MetaCyc_GI5P_2800_MONOMER or MetaCyc_GI5P_4768_MONOMER.
- H(+) + NADPH + an acetoacetyl-[acp] <=> NADP(+) + a (R)-3-hydroxybutanoyl-[acp] in the intracellular. MNXR23861_i (EC 1.1.1.100), encoded by MetaCyc_GI5P_2800_MONOMER or MetaCyc_GI5P_4768_MONOMER.
- H2O + a crotonyl-[acp] <=> a (R)-3-hydroxybutanoyl-[acp] in the intracellular. MNXR20006_i (EC 4.2.1.59), no gene assigned.
- H(+) + NADPH + 3-oxo-docosapentaenoyl-CoA <=> NADP(+) + 3-hydroxy-docosapentaenoyl-CoA in the intracellular. MNXR62989_i (EC 1.1.1.100), encoded by MetaCyc_GI5P_2800_MONOMER or MetaCyc_GI5P_4768_MONOMER.
- 2 H(+) + riboflavin + NADPH <=> H(+) + reduced riboflavin + NADP(+) in the intracellular. reduced-riboflavin:NADP+ oxidoreductase (EC 1.5.1.30, 1.5.1.41), encoded by MetaCyc_GI5P_1520_MONOMER or MetaCyc_GI5P_1696_MONOMER or MetaCyc_GI5P_2027_MONOMER or MetaCyc_GI5P_4458_MONOMER. KEGG R05707.
- a cis-delta17-C36:1-[acp] + a malonyl-[acp] <=> a cis-delta19-3-oxo-C38:1-[acp] + CO(2) + holo-[acyl-carrier protein] in the intracellular. MNXR64009_i (EC 2.3.1.41), encoded by MetaCyc_GI5P_2803_MONOMER.
- a cis-delta11-3-oxo-C30:1-[acp] + CO(2) + holo-[acyl-carrier protein] <=> a cis-delta9-C28:1-[acp] + a malonyl-[acp] in the intracellular. MNXR64020_i (EC 2.3.1.41), encoded by MetaCyc_GI5P_2803_MONOMER.
- a cis-delta5-C24:1-[acp] + a malonyl-[acp] <=> a cis-delta7-3-oxo-C26:1-[acp] + CO(2) + holo-[acyl-carrier protein] in the intracellular. MNXR64045_i (EC 2.3.1.41), encoded by MetaCyc_GI5P_2803_MONOMER.
- CO(2) + a 3-oxo-palmitoyl-[acp] + holo-[acyl-carrier protein] <=> a myristoyl-[acp] + a malonyl-[acp] in the intracellular. MNXR37885_i (EC 2.3.1.41), no gene assigned.
- H(+) + a myristoyl-[acp] + malonyl-CoA <=> CoA + CO(2) + a 3-oxo-palmitoyl-[acp] in the intracellular. MNXR63797_i (EC 2.3.1.41), encoded by MetaCyc_GI5P_2803_MONOMER.
- H(+) + 3-methyl-2-oxobutanoate <=> CO(2) + isobutyraldehyde in the intracellular. MNXR22886_i (EC 4.1.1.72), no gene assigned.
- a cis-delta11-C30:1-[acp] + a malonyl-[acp] <=> a cis-delta13-3-oxo-C32:1-[acp] + CO(2) + holo-[acyl-carrier protein] in the intracellular. MNXR64034_i (EC 2.3.1.41), encoded by MetaCyc_GI5P_2803_MONOMER.
- a cis-delta13-C32:1-[acp] + a malonyl-[acp] <=> a cis-delta15-3-oxo-C34:1-[acp] + CO(2) + holo-[acyl-carrier protein] in the intracellular. MNXR64047_i (EC 2.3.1.41), encoded by MetaCyc_GI5P_2803_MONOMER.
- a cis-docos-3-enoyl-[acp] + a malonyl-[acp] <=> a cis-delta5-3-oxo-C24:1-[acp] + CO(2) + holo-[acyl-carrier protein] in the intracellular. MNXR64038_i (EC 2.3.1.41), encoded by MetaCyc_GI5P_2803_MONOMER.
- CO(2) + a 3-oxoacyl-[acp] + holo-[acyl-carrier protein] <=> a malonyl-[acp] + acyl-[acyl-carrier protein] in the intracellular. MNXR61508_i (EC 2.3.1.41), encoded by MetaCyc_GI5P_2803_MONOMER.
- CO(2) + an acetoacetyl-[acp] + holo-[acyl-carrier protein] <=> acetyl-[acyl-carrier protein] + a malonyl-[acp] in the intracellular. MNXR47463_i (EC 2.3.1.41), no gene assigned.
- a 3-oxo-glutaryl-[acp] methyl ester + CoA + CO(2) <=> a malonyl-[acp] + malonyl-CoA methyl ester in the intracellular. MNXR62388_i (EC 2.3.1.180), no gene assigned.
- a 3-oxo-cis-vaccenoyl-[acp] + CO(2) + holo-[acyl-carrier protein] <=> a palmitoleoyl-[acp] + a malonyl-[acp] in the intracellular. MNXR36778_i (EC 2.3.1.179), no gene assigned.
- a 3-oxo-petroslinoyl-[acp] + CO(2) + holo-[acyl-carrier protein] <=> a Δ4-hexadecenoyl-[acp] + a malonyl-[acp] in the intracellular. MNXR37790_i, no gene assigned.
- a cis-Δ3-decenoyl-[acp] + a malonyl-[acp] <=> a 3-oxo-cis-Δ5-dodecenoyl-[acp] + CO(2) + holo-[acyl-carrier protein] in the intracellular. MNXR37931_i, no gene assigned.
- H2O + a palmitoyl-[acp] <=> H(+) + palmitate + holo-[acyl-carrier protein] in the intracellular. MNXR37887_i (EC 3.1.2.14), no gene assigned.
- H(+) + a hexanoyl-[acp] + malonyl-CoA <=> CoA + CO(2) + a 3-oxo-octanoyl-[acp] in the intracellular. MNXR63793_i (EC 2.3.1.41), encoded by MetaCyc_GI5P_2803_MONOMER.
- H(+) + H(+) + 3-ureido-isobutyrate + H2O <=> CO(2) + NH4(+) + (R)-3-aminoisobutyric acid zwitterion in the intracellular. MNXR55115_i (EC 3.5.1.6), no gene assigned.
- glycine + a [glycine-cleavage complex H protein] N6-lipoyl-L-lysine <=> a [glycine-cleavage complex H protein] N6-aminomethyldihydrolipoyl-L-lysine + CO(2) in the intracellular. MNXR20389_i (EC 1.4.4.2), encoded by MetaCyc_GI5P_1379_MONOMER or MetaCyc_GI5P_18_MONOMER or MetaCyc_GI5P_19_MONOMER or MetaCyc_GI5P_1381_MONOMER or MetaCyc_GI5P_1382_MONOMER.
- 2-Hydroxymuconate semialdehyde + CO(2) <=> H(+) + H(+) + 2-hydroxy-5-carboxymuconate-6-semialdehyde in the intracellular. MNXR62231_i, no gene assigned.
- H(+) + 2-hydroxy-5-carboxymuconate-6-semialdehyde <=> 3,4-dihydroxybenzoate + dioxygen in the intracellular. MNXR21085_i, no gene assigned.
- 5,6,7,8-tetrahydrobiopterin + dioxygen + L-phenylalanine <=> 4a-hydroxytetrahydrobiopterin + L-tyrosine zwitterion in the intracellular. L-phenylalanine,tetrahydrobiopterin:oxygen oxidoreductase(4-hydroxylating) (EC 1.14.16.1), no gene assigned. KEGG R07211.
- H(+) + 2-iminoacetate + hydrogen peroxide <=> glycine + dioxygen in the intracellular. MNXR22261_i (EC 1.4.3.19), no gene assigned.
- H(+) + thioredoxin + glycine + phosphate <=> thioredoxin disulfide + NH4(+) + H2O + acetyl phosphate(2-) in the intracellular. acetyl-phosphate ammonia:thioredoxin disulfide oxidoreductase(glycine-forming) (EC 1.21.4.2), encoded by MetaCyc_GI5P_3643_MONOMER or MetaCyc_GI5P_3645_MONOMER. KEGG R07226.
- H(+) + thioredoxin + sarcosine + phosphate <=> thioredoxin disulfide + H2O + methylammonium + acetyl phosphate(2-) in the intracellular. acetyl-phosphate methylamine:thioredoxin disulfide oxidoreductase(N-methylglycine-forming) (EC 1.21.4.3), encoded by MetaCyc_GI5P_3646_MONOMER or MetaCyc_GI5P_3647_MONOMER. KEGG R07227.
- H(+) + thioredoxin + betaine + phosphate <=> thioredoxin disulfide + H2O + acetyl phosphate(2-) + trimethylamine in the intracellular. acetyl-phosphate trimethylamine:thioredoxin disulfide oxidoreductase(N,N,N-trimethylglycine-forming) (EC 1.21.4.4), encoded by MetaCyc_GI5P_3644_MONOMER. KEGG R07228.
- 4 H(+) + H2O + 4 porphobilinogen(1-) <=> 4 H(+) + 4 NH4(+) + hydroxymethylbilane in the intracellular. MNXR37222_i (EC 2.5.1.61), encoded by MetaCyc_GI5P_77_MONOMER.
- 7 H(+) + nitrite + 6 a reduced cytochrome c552 <=> 6 an oxidized cytochrome c552 + NH4(+) + 2 H2O in the intracellular. MNXR24220_i (EC 1.7.2.2), encoded by MetaCyc_GI5P_2967_MONOMER.
- 7 H(+) + nitrite + 6 a reduced c-type cytochrome <=> NH4(+) + 2 H2O + 6 ferricytochrome c in the intracellular. MNXR61471_i (EC 1.7.2.2), encoded by MetaCyc_GI5P_2967_MONOMER.
- H2O + 2 ferricytochrome c + hydroxylamine <=> 5 H(+) + nitrite + 2 a reduced c-type cytochrome in the intracellular. MNXR61976_i (EC 1.7.2.-), no gene assigned.
- a reduced c-type cytochrome + an oxidized cytochrome c554 <=> a reduced cytochrome c554 + ferricytochrome c in the intracellular. MNXR63084_i, no gene assigned.
- 2 H(+) + 2 a reduced c-type cytochrome + pyruvate <=> 2 ferricytochrome c + (R)-lactate in the intracellular. MNXR61920_i (EC 1.1.2.4), encoded by MetaCyc_GI5P_781_MONOMER.
- nitrite + ferricytochrome <=> nitrate + ferrocytochrome in the intracellular. MNXR62049_i (EC 1.9.6.1), no gene assigned.
- H2O + monocarboxylic acid amide <=> H(+) + NH4(+) + fatty acid anion in the intracellular. Monocarboxylic acid amide amidohydrolase (EC 3.5.1.4), encoded by MetaCyc_GI5P_3441_MONOMER. KEGG R03909.
- H2O + a N-acyl-D-amino acid <=> fatty acid anion + a D-amino acid in the intracellular. N-Acyl-D-amino acid amidohydrolase (EC 3.5.1.81), encoded by MetaCyc_GI5P_2111_MONOMER. KEGG R02192.
- H2O + acyl-CoA <=> H(+) + CoA + fatty acid anion in the intracellular. Acyl-CoA hydrolase (EC 3.1.2.18, 3.1.2.19, 3.1.2.20), encoded by MetaCyc_GI5P_334_MONOMER. KEGG R00383.
- H2O + N-acyl-L-aspartic acid <=> L-aspartate(1-) + fatty acid anion in the intracellular. N-Acyl-L-aspartate amidohydrolase (EC 3.5.1.15), encoded by MetaCyc_GI5P_1148_MONOMER. KEGG R00546.
- H2O + an N-acylated aliphatic-L-amino acid <=> fatty acid anion + an aliphatic L-amino acid in the intracellular. MNXR61872_i (EC 3.5.1.14), encoded by MetaCyc_GI5P_1217_MONOMER or MetaCyc_GI5P_2988_MONOMER or MetaCyc_GI5P_3791_MONOMER.
- H2O + 1,2-diacyl-sn-glycerol <=> H(+) + 2-acylglycerol + fatty acid anion in the intracellular. 1,2-Diacyl-sn-glycerol acylhydrolase (EC 3.1.1.-, 3.1.1.3), no gene assigned. KEGG R02688.
- 2-acylglycerol <=> a monoacylglycerol in the intracellular. MNXR63184_i, no gene assigned.
- H(+) + canavaninosuccinate + diphosphate(3-) + AMP <=> O-ureidohomoserine + ATP + L-aspartate(1-) in the intracellular. MNXR20784_i (EC 6.3.4.5), encoded by MetaCyc_GI5P_670_MONOMER.
- carbamoyl phosphate(2-) + L-canaline <=> O-ureidohomoserine + phosphate in the intracellular. MNXR23556_i (EC 2.1.3.-), encoded by MetaCyc_GI5P_4745_MONOMER.
- an L-amino acid + L-aspartate(1-) <=> a dipetide with aspartate at N-terminal + H2O in the intracellular. MNXR36924_i (EC 3.4.13.21), encoded by MetaCyc_GI5P_1407_MONOMER.
- ATP + L-aspartate(1-) + cyanophycin primer <=> ADP + phosphate + cyanophycin primer-L-aspartate in the intracellular. MNXR62985_i (EC 6.3.2.29), encoded by MetaCyc_GI5P_1252_MONOMER.
- ATP + L-argininium(1+) + cyanophycin primer-L-aspartate <=> ADP + cyanophycin macromolecule + phosphate in the intracellular. MNXR62986_i (EC 6.3.2.30), encoded by MetaCyc_GI5P_1252_MONOMER.
- H2O + cyanophycin macromolecule <=> beta-L-aspartyl-L-arginine in the intracellular. MNXR61758_i (EC 3.4.15.6), encoded by MetaCyc_GI5P_1251_MONOMER.
- ADP + cyanophycin macromolecule + phosphate <=> [cyanophycin]-L-aspartate + ATP + L-argininium(1+) in the intracellular. MNXR61844_i (EC 6.3.2.30), encoded by MetaCyc_GI5P_1252_MONOMER.
- ATP + L-aspartate(1-) + cyanophycin macromolecule <=> [cyanophycin]-L-aspartate + ADP + phosphate in the intracellular. MNXR61843_i (EC 6.3.2.29), encoded by MetaCyc_GI5P_1252_MONOMER.
- H(+) + N-acetylmuramoyl-L-alanyl-D-glutamyl-L-lysyl-D-alanine-diphosphoundecaprenyl-N-acetylglucosamine + NH4(+) <=> H(+) + N-acetylmuramoyl-L-alanyl-D-isoglutaminyl-L-lysyl-D-alanyl-diphosphoundecaprenyl-N-acetylglucosamine + H2O in the intracellular. MNXR21404_i, no gene assigned.
- H(+) + N-acetylmuramoyl-L-alanyl-D-isoglutaminyl-N-(β-D-asparatyl)-L-lysyl-D-alanine-diphosphoundecaprenyl-N-acetylglucosamine + ADP + phosphate <=> N-acetylmuramoyl-L-alanyl-D-isoglutaminyl-L-lysyl-D-alanyl-diphosphoundecaprenyl-N-acetylglucosamine + ATP + D-aspartate(1-) in the intracellular. MNXR21403_i (EC 6.3.1.12), no gene assigned.
- 2 H(+) + L-2-amino-3-oxobutanoate <=> ammonioacetone + CO(2) in the intracellular. R03758 (EC 1.1.1.103), no gene assigned. KEGG R03758.
- 2 H(+) + 2-Methyl-4-amino-5-hydroxymethylpyrimidine diphosphate + 2-(2-carboxy-4-methylthiazol-5-yl)ethyl phosphate <=> diphosphate(3-) + CO(2) + thiamine(1+) monophosphate(2-) in the intracellular. MNXR62640_i (EC 2.5.1.3), encoded by MetaCyc_GI5P_1272_MONOMER or MetaCyc_GI5P_4286_MONOMER.
- ATP + messenger RNA <=> diphosphate(3-) + messenger RNA in the intracellular. MNXR62071_i (EC 2.7.7.19), encoded by MetaCyc_GI5P_110_MONOMER or MetaCyc_GI5P_2574_MONOMER.
- 2 diphosphate(3-) + c-di-GMP(2-) <=> 2 GTP in the intracellular. GTP:GTP guanylyltransferase (EC 2.7.7.65), encoded by MetaCyc_GI5P_955_MONOMER or MetaCyc_GI5P_992_MONOMER or MetaCyc_GI5P_1192_MONOMER or MetaCyc_GI5P_1597_MONOMER or MetaCyc_GI5P_3214_MONOMER or MetaCyc_GI5P_3536_MONOMER or MetaCyc_GI5P_3752_MONOMER. KEGG R08057.
- ATP + a glutamine synthase <=> diphosphate(3-) + adenylyl-glutamine synthase in the intracellular. MNXR20434_i (EC 2.7.7.42), encoded by MetaCyc_GI5P_3410_MONOMER.
- 2 H(+) + diphosphate(3-) + AMP + a [tRNAIle2]-2-lysidine34 <=> a [tRNAIle2]-cytidine34 + ATP + L-lysinium(1+) in the intracellular. MNXR63196_i (EC 6.3.4.19), encoded by MetaCyc_GI5P_4681_MONOMER.
- H(+) + diphosphate(3-) + GTP <=> H(+) + guanosine 3'-diphosphate 5'-triphosphate + H2O in the intracellular. MNXR63945_i (EC 3.1.7.2), encoded by MetaCyc_GI5P_2398_MONOMER.
- H(+) + MoO2-molybdopterin cofactor + GTP <=> diphosphate(3-) + Mo(VI)-molybdopterin guanine dinucleotide in the intracellular. MNXR63860_i (EC 2.7.7.77), encoded by MetaCyc_GI5P_1022_MONOMER.
- 2 H(+) + a citrate lyase apo-[acyl-carrier protein] + 2'-(5''-triphosphoribosyl)-3'-dephospho-CoA <=> diphosphate(3-) + a citrate lyase holo-[acyl-carrier protein] in the intracellular. MNXR61616_i (EC 2.7.7.61), encoded by MetaCyc_GI5P_3274_MONOMER.
- diphosphate(3-) + AMP + 3-[(3aS,4S,7aS)-7a-methyl-1,5-dioxo-octahydro-1H-inden-4-yl]propanoyl-CoA <=> CoA + ATP + 9,17-dioxo-1,2,3,4,10,19-hexanorandrostan-5-oate in the intracellular. MNXR22341_i (EC 6.2.1.3), no gene assigned.
- diphosphate(3-) + AMP + 3,24-dioxocholest-4-en-26-oyl-CoA <=> CoA + ATP + 3,24-dioxo-cholest-4-en-26-oate in the intracellular. MNXR22359_i (EC 6.2.1.-), no gene assigned.
- 2 H(+) + propanoyl-CoA + 3,24-dioxo-cholest-4-en-26-oate <=> 3-oxo-24-(isopropanoyl)-cholest-4,24-dien-26-oyl-CoA + H2O in the intracellular. MNXR62686_i (EC 3.1.2.-), no gene assigned.
- a biotinylated [BCCP monomer] + diphosphate(3-) + AMP <=> a [biotin-carboxyl-carrier protein monomer] + ATP + biotin in the intracellular. MNXR20176_i (EC 6.3.4.15), encoded by MetaCyc_GI5P_4671_MONOMER.
- H(+) + NADH(2-) + a trans tetradec-2-enoyl-[acp] <=> a myristoyl-[acp] + NAD(+) in the intracellular. MNXR23953_i (EC 1.3.1.9), no gene assigned.
- H(+) + NADH(2-) + keto-D-fructuronate <=> D-mannonate + NAD(+) in the intracellular. MNXR37188_i (EC 1.1.1.57), encoded by MetaCyc_GI5P_1318_MONOMER.
- H(+) + NADH(2-) + a trans hexadecenoyl-[acp] <=> a palmitoyl-[acp] + NAD(+) in the intracellular. MNXR23954_i (EC 1.3.1.9), no gene assigned.
- H(+) + NADH(2-) + a trans dodec-2-enoyl-[acp] <=> a dodecanoyl-[acp] + NAD(+) in the intracellular. MNXR23952_i (EC 1.3.1.9), no gene assigned.
- H(+) + NADH(2-) + a trans-Δ2-decenoyl-[acp] <=> a decanoyl-[acp] + NAD(+) in the intracellular. MNXR23951_i (EC 1.3.1.9), no gene assigned.
- H(+) + NADH(2-) + a trans oct-2-enoyl-[acp] <=> an octanoyl-[acp] + NAD(+) in the intracellular. MNXR23950_i (EC 1.3.1.9), no gene assigned.
- H(+) + NADH(2-) + a trans hex-2-enoyl-[acp] <=> a hexanoyl-[acp] + NAD(+) in the intracellular. MNXR23949_i (EC 1.3.1.9), no gene assigned.
- H(+) + urea + L-canaline <=> L-canavanine + H2O in the intracellular. MNXR22554_i (EC 3.5.3.1), encoded by MetaCyc_GI5P_4558_MONOMER.
- L-canavanine + fumarate(2-) <=> canavaninosuccinate in the intracellular. MNXR22505_i (EC 4.3.2.1), encoded by MetaCyc_GI5P_669_MONOMER.
- pyruvate + glycerone phosphate <=> glycerone + phosphoenolpyruvate in the intracellular. Phosphoenolpyruvate:glycerone phosphotransferase (EC 2.7.1.121), encoded by MetaCyc_GI5P_4167_MONOMER. KEGG R01012.
- pyruvate + 3'-phospho-L-histidine <=> a [protein]-L-histidine + phosphoenolpyruvate in the intracellular. MNXR61613_i (EC 2.7.3.9), encoded by MetaCyc_GI5P_1284_MONOMER.
- 3'-phospho-L-histidine + alpha-lactose <=> lactose 6-phosphate + a [protein]-L-histidine in the intracellular. MNXR62005_i (EC 2.7.1.69), encoded by MetaCyc_GI5P_4242_MONOMER or MetaCyc_GI5P_4241_MONOMER or MetaCyc_GI5P_4249_MONOMER.
- H2O + a [protein]-L-histidine + D-fructofuranose 1-phosphate(2-) <=> keto-D-fructose + 3'-phospho-L-histidine in the intracellular. MNXR61950_i (EC 2.7.1.69), encoded by MetaCyc_GI5P_4241_MONOMER or MetaCyc_GI5P_4249_MONOMER.
- D-glucopyranose <=> keto-D-fructose in the intracellular. MNXR61962_i (EC 5.3.1.5), encoded by MetaCyc_GI5P_3850_MONOMER.
- sucrose + 3'-phospho-L-histidine <=> a [protein]-L-histidine + sugar phosphate in the intracellular. MNXR61610_i (EC 2.7.1.69), encoded by MetaCyc_GI5P_27_MONOMER or MetaCyc_GI5P_4242_MONOMER or MetaCyc_GI5P_4241_MONOMER or MetaCyc_GI5P_4249_MONOMER.
- H(+) + a protein N-phospho-L-histidine + ADP <=> ATP + a [protein]-L-histidine in the intracellular. MNXR19579_i (EC 2.7.13.3), encoded by MetaCyc_GI5P_2323_MONOMER or MetaCyc_GI5P_3192_MONOMER or MetaCyc_GI5P_3589_MONOMER or MetaCyc_GI5P_672_MONOMER or MetaCyc_GI5P_1038_MONOMER or MetaCyc_GI5P_1125_MONOMER or MetaCyc_GI5P_1303_MONOMER or MetaCyc_GI5P_1543_MONOMER or MetaCyc_GI5P_2370_MONOMER or MetaCyc_GI5P_2912_MONOMER or MetaCyc_GI5P_3134_MONOMER or MetaCyc_GI5P_3310_MONOMER or MetaCyc_GI5P_4541_MONOMER or MetaCyc_GI5P_4545_MONOMER or MetaCyc_GI5P_4567_MONOMER or MetaCyc_GI5P_4894_MONOMER.
- pyruvate + hydroxylamine <=> H2O + pyruvate oxime in the intracellular. MNXR22557_i, no gene assigned.
- ATP + an N10-formyl-tetrahydrofolate + L-glutamate <=> ADP + an N10-formyl-tetrahydrofolate + phosphate in the intracellular. MNXR37110_i (EC 6.3.2.17), no gene assigned.
- a 5,10-methylene-tetrahydrofolate + ATP + L-glutamate <=> a 5,10-methylene-tetrahydrofolate + ADP + phosphate in the intracellular. MNXR37935_i (EC 6.3.2.17), no gene assigned.
- a tetrahydrofolate-glutamate + ATP + L-glutamate <=> a tetrahydrofolate-glutamate + ADP + phosphate in the intracellular. MNXR37108_i (EC 6.3.2.17), no gene assigned.
- H2O + cis-aconitate(3-) <=> D-threo-isocitrate(3-) in the intracellular. MNXR444_i (EC 4.2.1.3), encoded by MetaCyc_GI5P_1345_MONOMER.
- citrate <=> D-threo-isocitrate(3-) in the intracellular. RXN-14047, encoded by MetaCyc_GI5P_1345_MONOMER.
- succinate(2-) + oxalyl-CoA(5-) <=> oxalate(2-) + succinyl-CoA in the intracellular. MNXR62056_i (EC 2.8.3.2), no gene assigned.
- CoA + O-succinyl-L-homoserinate(1-) <=> L-homoserine zwitterion + succinyl-CoA in the intracellular. MNXR61980_i (EC 2.3.1.46), encoded by MetaCyc_GI5P_3762_MONOMER.
- ADP + phosphate + succinyl-CoA <=> CoA + succinate(2-) + ATP in the intracellular. MNXR64187_i (EC 6.2.1.5), encoded by MetaCyc_GI5P_501_MONOMER or MetaCyc_GI5P_502_MONOMER.
- H(+) + succinate(2-) + cystathionine <=> L-cysteine zwitterion + O-succinyl-L-homoserinate(1-) in the intracellular. R02508 (EC 2.5.1.48), encoded by Amet_3706 or Amet_3707. KEGG R02508.
- (5-hydroxyindol-3-yl)acetaldehyde + L-cysteine zwitterion <=> 5-hydroxyindole thiazolidine carboxylate + H2O in the intracellular. MNXR21031_i, no gene assigned.
- succinate(2-) + a menaquinone <=> a menaquinol + fumarate(2-) in the intracellular. MNXR52112_i (EC 1.3.5.4), encoded by MetaCyc_GI5P_24_MONOMER.
- protoporphyrinogen(2-) + 3 a menaquinone <=> 3 a menaquinol + Protoporphyrin in the intracellular. MNXR63934_i (EC 1.3.5.3), no gene assigned.
- (R)-methylmalonyl-CoA <=> succinyl-CoA in the intracellular. MNXR62033_i (EC 5.4.99.2), encoded by MetaCyc_GI5P_4679_MONOMER.
- 3 H(+) + L-threonate + oxalate(2-) <=> hydrogen peroxide + dehydroascorbate (bicyclic form) in the intracellular. MNXR22393_i, no gene assigned.
- H(+) + H2O + L-dehydroascorbate <=> dehydroascorbate (bicyclic form) in the intracellular. MNXR22392_i, no gene assigned.
- H(+) + 2,3-diketogulonate <=> dehydroascorbate (bicyclic form) in the intracellular. MNXR22391_i, no gene assigned.
- 3 H(+) + cyclic-2,3-O-oxalyl-L-threonate <=> dehydroascorbate (bicyclic form) in the intracellular. MNXR22397_i, no gene assigned.
- H2O + 3-[(3aS,4S,5R,7aS)-5-hydroxy-7a-methyl-1-oxo-octahydro-1H-inden-4-yl]-3-oxopropanoyl-CoA <=> H(+) + 3-[(3aS,4S,5R,7aS)-5-hydroxy-7a-methyl-1-oxo-octahydro-1H-indene-4-carboxylate + acetyl-CoA(4-) in the intracellular. MNXR22346_i (EC 3.1.2.-), no gene assigned.
- H(+) + a peptidoglycan tetramer with L,D cross-links (L-lys-D-Asn-L-Lys) + 4 D-alanine zwitterion + Undecaprenyl diphosphate <=> 2 a peptidoglycan dimer (tetrapeptide) + 3 H2O in the intracellular. MNXR62356_i (EC 3.4.16.-), no gene assigned.
- H(+) + a peptidoglycan with D,D cross-link (S. aureus) + 4 D-alanine zwitterion + Undecaprenyl diphosphate <=> 2 a peptidoglycan dimer (S. aureus) + 3 H2O in the intracellular. MNXR62278_i (EC 3.4.16.4), encoded by MetaCyc_GI5P_2363_MONOMER or MetaCyc_GI5P_2573_MONOMER or MetaCyc_GI5P_2688_MONOMER or MetaCyc_GI5P_3480_MONOMER.
- H(+) + a peptidoglycan dimer (S. aureus) + Undecaprenyl diphosphate <=> 2 undecaprenyldiphospho-N-acetyl-(N-acetylglucosaminyl)muramoyl-L-alanyl-D-isoglutaminyl-(glycyl)5-L-lysyl-D-alanyl-D-alanine in the intracellular. MNXR62347_i (EC 2.4.1.129), encoded by MetaCyc_GI5P_352_MONOMER or MetaCyc_GI5P_2267_MONOMER or MetaCyc_GI5P_2518_MONOMER or MetaCyc_GI5P_2932_MONOMER.
- D-alanine zwitterion + a N-acetylglucosamine--N-acetylmuramyl-(tetrapeptide) pyrophosphoryl-undecaprenol <=> a lipid II + H2O in the intracellular. MNXR19851_i (EC 3.4.16.4), encoded by MetaCyc_GI5P_2363_MONOMER or MetaCyc_GI5P_2573_MONOMER or MetaCyc_GI5P_2688_MONOMER or MetaCyc_GI5P_3480_MONOMER.
- H(+) + a peptidoglycan with D,D cross-link (E. faecium) + 4 D-alanine zwitterion + Undecaprenyl diphosphate <=> 2 a peptidoglycan dimer (E. faeciums) + 3 H2O in the intracellular. MNXR62358_i (EC 3.4.16.4), encoded by MetaCyc_GI5P_2363_MONOMER or MetaCyc_GI5P_2573_MONOMER or MetaCyc_GI5P_2688_MONOMER or MetaCyc_GI5P_3480_MONOMER.
- H(+) + a peptidoglycan dimer (E. faeciums) + Undecaprenyl diphosphate <=> 2 N-acetylmuramoyl-L-alanyl-D-isoglutaminyl-N-(β-D-asparaginyl)-L-lysyl-D-alanyl-D-alanine-diphosphoundecaprenyl-N-acetylglucosamine in the intracellular. MNXR62357_i (EC 2.4.1.129), encoded by MetaCyc_GI5P_352_MONOMER or MetaCyc_GI5P_2267_MONOMER or MetaCyc_GI5P_2518_MONOMER or MetaCyc_GI5P_2932_MONOMER.
- a peptidoglycan dimer (meso-diaminopimelate containing) + 2 H2O <=> a peptidoglycan with D,D cross-links (meso-diaminopimelate containing) + 2 D-alanine zwitterion + Undecaprenyl diphosphate in the intracellular. MNXR62348_i (EC 3.4.16.4), encoded by MetaCyc_GI5P_2363_MONOMER or MetaCyc_GI5P_2573_MONOMER or MetaCyc_GI5P_2688_MONOMER or MetaCyc_GI5P_3480_MONOMER.
- D-alanine zwitterion + UDP-N-acetylmuramoyl-L-alanyl-γ-D-glutamyl-L-lysyl-D-alanine <=> UDP-N-acetylmuramoyl-L-alanyl-gamma-D-glutamyl-L-lysyl-D-alanyl-D-alanine(3-) + H2O in the intracellular. MNXR35070_i (EC 3.4.17.14), no gene assigned.
- UDP-N-acetylmuramoyl-L-alanyl-gamma-D-glutamyl-L-lysyl-D-alanyl-D-alanine(3-) + ditrans,octacis-undecaprenyl phosphate <=> undecaprenyldiphosphonato-N-acetylmuramoyl-L-alanyl-D-gamma-glutamyl-L-lysyl-D-alanyl-D-alanine + UMP(2-) in the intracellular. MNXR36198_i (EC 2.7.8.13), encoded by MetaCyc_GI5P_2929_MONOMER.
- UDP-N-acetyl-alpha-D-glucosamine(2-) + ditrans,octacis-undecaprenyl phosphate <=> N-acetyl-D-glucosaminyldiphospho-ditrans,octacis-undecaprenol + UMP(2-) in the intracellular. UDP-N-acetyl-D-glucosamine:undecaprenyl-phosphate N-acetyl-D-glucosamine phosphotransferase (EC 2.7.8.33), encoded by MetaCyc_GI5P_358_MONOMER. KEGG R08856.
- UMP(2-) + H2O <=> uridine + phosphate in the intracellular. RXN-14025, no gene assigned.
- ditrans,octacis-undecaprenyl phosphate + UDP-N-acetylmuramoyl-L-alanyl-γ-D-glutamyl-L-lysyl-D-alanine <=> N-acetylmuramoyl-L-alanyl-γ-D-glutamyl-L-lysyl- D-alanyl-diphosphoundecaprenol + UMP(2-) in the intracellular. MNXR37391_i (EC 2.7.8.13), encoded by MetaCyc_GI5P_2929_MONOMER.
- H(+) + N-acetylmuramoyl-L-alanyl-D-glutamyl-L-lysyl-D-alanine-diphosphoundecaprenyl-N-acetylglucosamine + UDP <=> N-acetylmuramoyl-L-alanyl-γ-D-glutamyl-L-lysyl- D-alanyl-diphosphoundecaprenol + UDP-N-acetyl-alpha-D-glucosamine(2-) in the intracellular. MNXR62354_i (EC 2.4.1.227), encoded by MetaCyc_GI5P_2926_MONOMER.
- H(+) + N-acetylglucosamine--N-acetylmuramyl-(pentapeptide) pyrophosphoryl-decaprenol + UDP <=> N-acetylmuramoyl-pentapeptide-diphospho-decaprenol + UDP-N-acetyl-alpha-D-glucosamine(2-) in the intracellular. MNXR62270_i (EC 2.4.1.227), encoded by MetaCyc_GI5P_2926_MONOMER.
- UDP-N-acetylmuramoyl-L-alanyl-D-glutamyl-6-carboxy-L-lysyl-D-alanyl-D-alanine + trans,octacis-decaprenyl phosphate <=> N-acetylmuramoyl-pentapeptide-diphospho-decaprenol + UMP(2-) in the intracellular. MNXR62269_i (EC 2.7.8.-), encoded by MetaCyc_GI5P_2929_MONOMER.
- H(+) + UDP + N-acetyl-beta-D-mannosaminyl-(1->4)-N-acetyl-D-glucosaminyl undecaprenyl diphosphate <=> N-acetyl-D-glucosaminyldiphospho-ditrans,octacis-undecaprenol + UDP-N-acetyl-alpha-D-mannosamine in the intracellular. UDP-N-acetyl-D-mannosamine:N-acetyl-beta-D-glucosaminyldiphosphoundecaprenol beta-1,4-N-acetylmannosaminyltransferase (EC 2.4.1.187), encoded by MetaCyc_GI5P_4193_MONOMER. KEGG R05566, R06129.
- H(+) + UDP-N-acetylmuramoyl-L-alanyl-gamma-D-glutamyl-L-lysyl-D-alanyl-D-alanine(3-) + ADP + phosphate <=> ATP + D-alanyl-D-alanine + UDP-N-acetylmuramoyl-L-alanyl-D-gamma-glutamyl-L-lysine(3-) in the intracellular. MNXR26369_i (EC 6.3.2.10), encoded by MetaCyc_GI5P_3763_MONOMER.
- 4 H2O + 2 a peptidoglycan dimer (mycobacteria) <=> H(+) + a peptidoglycan with D,D cross-links (mycobacteria) + 4 D-alanine zwitterion + ω, mono-trans,octa-cis-decaprenyl diphosphate in the intracellular. MNXR21182_i, encoded by MetaCyc_GI5P_2267_MONOMER.
- H(+) + ω, mono-trans,octa-cis-decaprenyl diphosphate + a peptidoglycan dimer (mycobacteria) <=> 2 N-acetylglucosamine--N-acetylmuramyl-(pentapeptide) pyrophosphoryl-decaprenol in the intracellular. MNXR21372_i (EC 2.4.1.-), encoded by MetaCyc_GI5P_2267_MONOMER.
- 4 H2O + 2 a peptidoglycan dimer (mycobacteria) <=> H(+) + a peptidoglycan with L,D cross-links (mycobacteria) + 4 D-alanine zwitterion + ω, mono-trans,octa-cis-decaprenyl diphosphate in the intracellular. MNXR21181_i, no gene assigned.
- undecaprenyldiphosphonato-N-acetyl-(N-acetylglucosaminyl)muramoyl-L-alanyl-gamma-D-glutamyl-L-lysyl-D-alanyl-D-alanine + peptidoglycan <=> peptidoglycan + Undecaprenyl diphosphate in the intracellular. MNXR61525_i (EC 2.4.1.129), encoded by MetaCyc_GI5P_352_MONOMER or MetaCyc_GI5P_2267_MONOMER or MetaCyc_GI5P_2518_MONOMER or MetaCyc_GI5P_2932_MONOMER.
- H2O + peptidoglycan <=> N-acetylmuramate + a peptide in the intracellular. MNXR61806_i (EC 3.4.24.32, 3.5.1.28), encoded by MetaCyc_GI5P_4069_MONOMER or MetaCyc_GI5P_4574_MONOMER or MetaCyc_GI5P_970_MONOMER or MetaCyc_GI5P_1930_MONOMER.
- protein polypeptide chain <=> a peptide in the intracellular. MNXR61742_i (EC 3.4.11.15, 3.4.11.20, 3.4.11.21, 3.4.11.3, 3.4.11.6, 3.4.18.1, 3.4.21.-, 3.4.21.1, 3.4.21.10, 3.4.21.100, 3.4.21.102, 3.4.21.103, 3.4.21.106, 3.4.21.107, 3.4.21.108, 3.4.21.109, 3.4.21.112, 3.4.21.117, 3.4.21.118, 3.4.21.12, 3.4.21.19, 3.4.21.2, 3.4.21.20, 3.4.21.25, 3.4.21.26, 3.4.21.3, 3.4.21.34, 3.4.21.35, 3.4.21.36, 3.4.21.37, 3.4.21.39, 3.4.21.4, 3.4.21.48, 3.4.21.49, 3.4.21.50, 3.4.21.53, 3.4.21.57, 3.4.21.59, 3.4.21.61, 3.4.21.62, 3.4.21.63, 3.4.21.64, 3.4.21.65, 3.4.21.66, 3.4.21.67, 3.4.21.70, 3.4.21.71, 3.4.21.76, 3.4.21.78, 3.4.21.79, 3.4.21.80, 3.4.21.81, 3.4.21.82, 3.4.21.90, 3.4.21.91, 3.4.21.92, 3.4.21.93, 3.4.21.94, 3.4.21.96, 3.4.21.97, 3.4.21.99, 3.4.22.1, 3.4.22.10, 3.4.22.15, 3.4.22.16, 3.4.22.2, 3.4.22.25, 3.4.22.27, 3.4.22.3, 3.4.22.30, 3.4.22.31, 3.4.22.32, 3.4.22.33, 3.4.22.34, 3.4.22.35, 3.4.22.37, 3.4.22.38, 3.4.22.39, 3.4.22.41, 3.4.22.42, 3.4.22.43, 3.4.22.44, 3.4.22.46, 3.4.22.47, 3.4.22.48, 3.4.22.50, 3.4.22.51, 3.4.22.52, 3.4.22.6, 3.4.22.67, 3.4.22.7, 3.4.22.8, 3.4.23.1, 3.4.23.12, 3.4.23.16, 3.4.23.18, 3.4.23.19, 3.4.23.2, 3.4.23.20, 3.4.23.21, 3.4.23.22, 3.4.23.23, 3.4.23.24, 3.4.23.25, 3.4.23.26, 3.4.23.28, 3.4.23.29, 3.4.23.3, 3.4.23.30, 3.4.23.31, 3.4.23.32, 3.4.23.34, 3.4.23.40, 3.4.23.41, 3.4.23.42, 3.4.23.44, 3.4.23.47, 3.4.23.49, 3.4.23.5, 3.4.24.1, 3.4.24.11, 3.4.24.12, 3.4.24.15, 3.4.24.17, 3.4.24.18, 3.4.24.20, 3.4.24.21, 3.4.24.22, 3.4.24.23, 3.4.24.24, 3.4.24.25, 3.4.24.26, 3.4.24.27, 3.4.24.28, 3.4.24.29, 3.4.24.30, 3.4.24.31, 3.4.24.33, 3.4.24.34, 3.4.24.35, 3.4.24.36, 3.4.24.37, 3.4.24.38, 3.4.24.39, 3.4.24.40, 3.4.24.41, 3.4.24.42, 3.4.24.43, 3.4.24.44, 3.4.24.45, 3.4.24.46, 3.4.24.47, 3.4.24.48, 3.4.24.49, 3.4.24.50, 3.4.24.51, 3.4.24.52, 3.4.24.53, 3.4.24.54, 3.4.24.6, 3.4.24.60, 3.4.24.61, 3.4.24.62, 3.4.24.63, 3.4.24.65, 3.4.24.66, 3.4.24.67, 3.4.24.69, 3.4.24.72, 3.4.24.73, 3.4.24.74, 3.4.24.78, 3.4.24.81, 3.4.24.83, 3.4.24.85, 3.4.25.1, 5.3.4.1), encoded by MetaCyc_GI5P_1097_MONOMER or MetaCyc_GI5P_1092_MONOMER or MetaCyc_GI5P_3103_MONOMER or MetaCyc_GI5P_194_MONOMER or MetaCyc_GI5P_4182_MONOMER.